A KEGG organism pathway
Organism: Cupriavidus cauae (Prokaryotes > Bacteria > Betaproteobacteria > Cupriavidus)
Projected from a reference pathway through KEGG orthologs, so not all of it need apply to this organism.

Reaction sequence 1 (genes listed for only part of it):
1. Sulfate => Adenylyl sulfate. ATP + Sulfate <=> Diphosphate + Adenylyl sulfate (R00529, EC 2.7.7.4). Catalysed by sulfate adenylyltransferase subunit 1: KZ686_00070; sulfate adenylyltransferase subunit 2: cysD (KZ686_00075).
2. Adenylyl sulfate => 3'-Phosphoadenylyl sulfate. Reaction R00509. No gene is listed for this step.
3. 3'-Phosphoadenylyl sulfate => Sulfite. Thioredoxin + 3'-Phosphoadenylyl sulfate <=> Thioredoxin disulfide + Sulfite + Adenosine 3',5'-bisphosphate (R02021, EC 1.8.4.8). Catalysed by phosphoadenosine phosphosulfate reductase: KZ686_00080.
4. Sulfite => Hydrogen sulfide. Hydrogen sulfide + 3 NADP+ + 3 H2O <=> Sulfite + 3 NADPH + 3 H+ (R00858, EC 1.8.1.2). Catalysed by sulfite reductase (NADPH) flavoprotein alpha-component: KZ686_19615; sulfite reductase (NADPH) hemoprotein beta-component: KZ686_00090.

Further reactions:
  Thiosulfate => Sulfate. Thiosulfate + 5 H2O + 8 Ferricytochrome c <=> 2 Sulfate + 8 Ferrocytochrome c + 10 H+ (R10151). Catalysed by L-cysteine S-thiosulfotransferase: soxA (KZ686_02790); L-cysteine S-thiosulfotransferase: soxX (KZ686_02785); S-sulfosulfanyl-L-cysteine sulfohydrolase: soxB (KZ686_02775); sulfane dehydrogenase subunit SoxC: soxC (KZ686_02820); sulfur-oxidizing protein SoxY: soxY (KZ686_02805), KZ686_11295; sulfur-oxidizing protein SoxZ: soxZ (KZ686_02800); S-disulfanyl-L-cysteine oxidoreductase SoxD: KZ686_02815.
  Hydrogen sulfide => Sulfur. Hydrogen sulfide + 2 Ferricytochrome c <=> Sulfur + 2 Ferrocytochrome c + 2 H+ (R09499, EC 1.8.2.3). Catalysed by sulfide dehydrogenase [flavocytochrome c] flavoprotein chain: KZ686_02835; cytochrome subunit of sulfide dehydrogenase: KZ686_02840.

The pathway described above: Sulfur cycle - Cupriavidus cauae
KEGG pathway ccax01320
Class: Pathway map

Modules complete in this genome:
  Sulfur oxidation, SOX system, thiosulfate => sulfate (M00595)
  Sulfide oxidation, sulfide => sulfur (M00985)
